AGORA2 Escherichia sp 1 1 43: Purine synthesis
Organism: Escherichia sp 1 1 43
5 reactions and 3 genes.

reaction | equation | compartment | EC | gene rule | PMID
ADSL1r: adenylsuccinate lyase | N6-(1,2-Dicarboxyethyl)-AMP ⇌ AMP + Fumarate | cytosol | 4.3.2.2 | 457400.3.peg. | -
ADSL2r: adenylosuccinate lyase | (S)-2-[5-Amino-1-(5-phospho-D-ribosyl)imidazole-4-carboxamido]succinate ⇌ 5-Amino-1-(5-Phospho-D-ribosyl)imidazole-4-carboxamide + Fumarate | cytosol | 4.3.2.2 | 457400.3.peg. | -
AICART: Phosphoribosylaminoimidazolecarboxamide Formyltransferase | 10-Formyltetrahydrofolate + 5-Amino-1-(5-Phospho-D-ribosyl)imidazole-4-carboxamide ⇌ 5-Formamido-1-(5-phospho-D-ribosyl)imidazole-4-carboxamide + 5,6,7,8-Tetrahydrofolate | cytosol | 2.1.2.3 | 457400.3.2107_12.peg | -
IMPC: IMP Cyclohydrolase | Water + IMP ⇌ 5-Formamido-1-(5-phospho-D-ribosyl)imidazole-4-carboxamide | cytosol | 2.1.2.3, 3.5.4.10 | 457400.3.2107_12.peg | -
PRAGS: phosphoribosylglycinamide synthetase | ATP + Glycine + 5-Phospho-beta-D-ribosylamine → ADP + N1-(5-Phospho-D-ribosyl)glycinamide + proton + hydrogenphosphate | cytosol | 6.3.4.13 | 457400.3.2106.peg | -

Genes: 457400.3.peg., 457400.3.2107_12.peg, 457400.3.2106.peg